Pathway: Oxidative phosphorylation - Staphylococcus aureus subsp. aureus JH9 (MRSA/VISA)
KEGG pathway saj00190
Organism: Staphylococcus aureus subsp. aureus JH9 (MRSA/VISA) (Prokaryotes > Bacteria > Bacilli > Staphylococcus)
Derived from the reference map by orthology, which does not show that the pathway is active here.
Class: Metabolism > Energy metabolism

Reactions:
- Succinate + Quinone => Fumarate + Hydroquinone. Quinone + Succinate <=> Hydroquinone + Fumarate (R02164, EC 1.3.5.1). Catalysed by succinate dehydrogenase flavoprotein subunit: SaurJH9_1207; succinate dehydrogenase iron-sulfur subunit: SaurJH9_1208; succinate dehydrogenase cytochrome b subunit: SaurJH9_1206.

Other genes on the map:
- SaurJH9_0941: FAD-dependent pyridine nucleotide-disulphide oxidoreductase [K03885; EC 1.6.5.9]
- SaurJH9_1176: protoheme IX farnesyltransferase [K02257; EC 2.5.1.141]
- SaurJH9_1175: cytochrome oxidase assembly [K02259; EC 1.17.99.9]
- SaurJH9_1117: Cytochrome aa3 quinol oxidase, subunit IV [K02829; EC 7.1.1.5]
- SaurJH9_1118: Cytochrome aa3 quinol oxidase, subunit III [K02828; EC 7.1.1.5]
- SaurJH9_1119: Cytochrome aa3 quinol oxidase, subunit I [K02827; EC 7.1.1.5]
- SaurJH9_1120: quinol oxidase AA3, subunit II [K02826; EC 7.1.1.5]
- SaurJH9_1146: cytochrome bd ubiquinol oxidase, subunit I [K00425; EC 7.1.1.7]
- SaurJH9_1147: Cytochrome bd-type quinol oxidase subunit 2-like protein [K00426; EC 7.1.1.7]
- SaurJH9_2141: ATP synthase F1, alpha subunit [K02111; EC 7.1.2.2, 7.2.2.1]
- SaurJH9_2139: ATP synthase F1, beta subunit [K02112; EC 7.1.2.2, 7.2.2.1]
- SaurJH9_2140: ATP synthase F1, gamma subunit [K02115]
- SaurJH9_2142: ATP synthase F1, delta subunit [K02113]
- SaurJH9_2138: ATP synthase F1, epsilon subunit [K02114]
- SaurJH9_2145: ATP synthase F0, A subunit [K02108]
- SaurJH9_2143: ATP synthase F0, B subunit [K02109]
- SaurJH9_2144: ATP synthase F0, C subunit [K02110]
- SaurJH9_1975: Inorganic diphosphatase [K15986; EC 3.6.1.1]
- SaurJH9_0938: FAD-dependent pyridine nucleotide-disulphide oxidoreductase [K03885; EC 1.6.5.9]

Compounds on the reference map, across all species:
H2O; ATP; NAD+; NADH; Oxygen; ADP; Orthophosphate; Diphosphate; Succinate; H+; Fumarate; Triphosphate

Modules complete in this genome:
- Cytochrome aa3-600 menaquinol oxidase (M00416)
- F-type ATPase, prokaryotes and chloroplasts (M00157)
